One subsystem of SRR9222464.asm1 (Gibbons-Lab/2021_microbiome_course_data), a genome-scale metabolic model of an organism or community that the file does not name: 21 reactions and 17 genes.
The model file names no subsystems; reactions are grouped by the subsystem or pathway that their identifiers have in BiGG, VMH, KEGG or MetaCyc, so a group may be only a fragment of its pathway.

reaction | equation | compartment | EC | gene rule | PMID
L 3 aminoisobutyrate transaminase | L-Alanine + (S)-Methylmalonate semialdehyde ⇌ L-3-Amino-isobutanoate + Pyruvate | cytosol | - | - | -
2-aceto-2-hydroxybutanoate synthase | 2-Oxobutanoate + H+ + Pyruvate → (S)-2-Aceto-2-hydroxybutanoate + CO2 | cytosol | 2.2.1.6 | k141_168_129 or k141_168_130 or (k141_168_129 and k141_168_130) | -
Ketol-acid reductoisomerase (2-Acetolactate) | (S)-2-Aceto-2-hydroxybutanoate + H+ + NADPH ⇌ (R)-2,3-Dihydroxy-3-methylpentanoate + NADP+ | cytosol | 1.1.1.86 | k141_168_131 | -
Dihydroxy-acid dehydratase (2,3-dihydroxy-3-methylpentanoate) | (R)-2,3-Dihydroxy-3-methylpentanoate → (S)-3-Methyl-2-oxopentanoate + H2O | cytosol | 4.2.1.9 | k141_168_132 or k141_69_41 | -
Isoleucine transaminase | 2-Oxoglutarate + L-Isoleucine ⇌ (S)-3-Methyl-2-oxopentanoate + L-Glutamate | cytosol | 2.6.1.42 | k141_155_23 | -
Leucine transaminase | 2-Oxoglutarate + L-Leucine ⇌ 4-Methyl-2-oxopentanoate + L-Glutamate | cytosol | 2.6.1.42, 2.6.1.6, 2.6.1.67 | k141_155_23 | -
Valine transaminase | 2-Oxoglutarate + L-Valine ⇌ 3-Methyl-2-oxobutanoate + L-Glutamate | cytosol | 2.6.1.42, 2.6.1.6 | k141_155_23 | -
2-isopropylmalate synthase | 3-Methyl-2-oxobutanoate + Acetyl-CoA + H2O → 3-Carboxy-3-hydroxy-4-methylpentanoate + CoA + H+ | cytosol | 2.3.3.13 | k141_84_46 | -
2-isopropylmalate hydratase | 2-Isopropylmaleate + H2O ⇌ 3-Carboxy-3-hydroxy-4-methylpentanoate | cytosol | 4.2.1.33 | k141_84_47 or k141_84_48 or (k141_84_47 and k141_84_48) | -
Valine-pyruvate aminotransferase | 3-Methyl-2-oxobutanoate + L-Alanine ⇌ Pyruvate + L-Valine | cytosol | 2.6.1.66 | k141_141_58 | -
Acetolactate synthase | H+ + 2 Pyruvate → (S)-2-Acetolactate + CO2 | cytosol | 2.2.1.6 | k141_168_126 or k141_168_129 or k141_168_130 or (k141_168_129 and k141_168_130) | -
Ketol-acid reductoisomerase (2,3-dihydroxy-3-methylbutanoate) | (R)-2,3-Dihydroxy-3-methylbutanoate + NADP+ ⇌ (S)-2-Acetolactate + H+ + NADPH | cytosol | 1.1.1.383, 1.1.1.86 | k141_168_131 | -
Acyl CoA dehydrogenase  isobutyryl CoA | 2 Isobutyryl-CoA + O2 → 2 2-Methylprop-2-enoyl-CoA + 2 H2O | cytosol | 1.3.99.2 | k141_61_16 | -
Dihydroxy-acid dehydratase (2,3-dihydroxy-3-methylbutanoate) | (R)-2,3-Dihydroxy-3-methylbutanoate → 3-Methyl-2-oxobutanoate + H2O | cytosol | 4.2.1.9 | k141_168_132 or k141_69_41 | -
IBHH | 2 methylbutyraldehyde + NADH ⇌ H+ + Isobutanol + NAD+ | cytosol | - | k141_125_81 or k141_151_70 | -
3-isopropylmalate dehydrogenase | 3-Carboxy-2-hydroxy-4-methylpentanoate + NAD+ → 3-Carboxy-4-methyl-2-oxopentanoate + H+ + NADH | cytosol | 1.1.1.85 | k141_84_49 | -
2-Oxo-4-methyl-3-carboxypentanoate decarboxylation | 3-Carboxy-4-methyl-2-oxopentanoate + H+ → 4-Methyl-2-oxopentanoate + CO2 | cytosol | 1.1.1.85 | k141_155_23 or k141_84_49 (can also be spontaneous) | -
3-isopropylmalate dehydratase | 3-Carboxy-2-hydroxy-4-methylpentanoate ⇌ 2-Isopropylmaleate + H2O | cytosol | 4.2.1.33 | k141_84_47 or k141_84_48 or (k141_84_47 and k141_84_48) | -
MB2CFO | FAD + 2-methylbutanoyl-CoA → Trans-2-Methylbut-2-enoyl-CoA + FADH2 + 4 H+ | cytosol | - | k141_131_302 or k141_61_16 | -
L-threonine deaminase | L-Threonine → 2-Oxobutanoate + Ammonium | cytosol | 4.3.1.19 | k141_168_126 or k141_168_129 or k141_25_3 | -
Isoleucine biosynthesi step i | 2-Oxobutanoate + Hydroxy ethyl Thiamin diphosphate → (S)-2-Aceto-2-hydroxybutanoate + Thiamine diphosphate | cytosol | - | k141_168_129 or (k141_168_129 and k141_168_130) | -

Genes: k141_168_129, k141_168_130, k141_168_126, k141_61_16, k141_168_132, k141_69_41, k141_125_81, k141_151_70, k141_155_23, k141_84_49, k141_84_47, k141_84_48, k141_84_46, k141_168_131, k141_131_302, k141_25_3, k141_141_58

Subsystem: Valine, leucine, and isoleucine metabolism